Reactions with no subsystem in an organism or community that the file does not name
Subsystem of Dhyd_core_0626_SEED_model (TANG-Wentao/SRP_MetabolicModel), a genome-scale metabolic model of an organism or community that the file does not name. It holds 13 reactions and 26 genes.

- D-glucose-6-phosphate => D-fructose-6-phosphate in the cytosol_0. D glucose 6 phosphate aldose ketose isomerase (EC 5.3.1.9), encoded by DESAM_RS04995.
- 0.205 D-glucose-6-phosphate + 3.547 NAD + 0.0709 D-fructose-6-phosphate + 41.257 ATP + 3.7478 Acetyl-CoA + 0.8977 D-Erythrose4-phosphate + 0.8977 ribose-5-phosphate + 0.5191 Phosphoenolpyruvate + 1.7867 Oxaloacetate + 2.8328 Pyruvate + 1.8225 NADPH + 1.0789 2-Oxoglutarate + 0.129 Glyceraldehyde3-phosphate + 35.8875 H+ + 1.496 3-Phosphoglycerate => 41.257 H2O + Biomass + 41.257 ADP + 1.8225 NADP + 41.257 Phosphate + 3.547 NADH + 3.7478 CoA in the cytosol_0. CustomReaction, encoded by unknown gene.
- 35.8875 H+ + 1.496 3-Phosphoglycerate + 0.129 Glyceraldehyde3-phosphate + 1.8225 NADPH + 1.0789 2-Oxoglutarate + 2.8328 Pyruvate + 1.7867 Oxaloacetate + 0.5191 Phosphoenolpyruvate + 0.8977 ribose-5-phosphate + 3.7478 Acetyl-CoA + 0.8977 D-Erythrose4-phosphate + 41.257 ATP + 0.0709 D-fructose-6-phosphate + 3.547 NAD + 0.205 D-glucose-6-phosphate => 3.7478 CoA + 3.547 NADH + 41.257 Phosphate + 1.8225 NADP + 41.257 ADP + Biomass + 41.257 H2O in the cytosol_0. Biomass, no gene assigned.
- Citrate => Isocitrate in the cytosol_0. citrate hydroxymutase (EC 4.2.1.3), encoded by unknown gene and DESAM_RS03825 and unknown genes.
- ALCTT + TPP => Pyruvate + 2-Hydroxyethyl-ThPP in the cytosol_0. 2-Acetolactate pyruvate-lyase (carboxylating) (EC 2.2.1.6), encoded by (DESAM_RS12560 or DESAM_RS13095 or DESAM_RS14370) and (DESAM_RS12565 or DESAM_RS13100).
- H2 + 2 Cytochrome c3+ => 2 Cytochrome c2+ + 2 H+ in the extracellular space. Hydrogen:ferricytochrome-c3 oxidoreductase (EC 1.12.2.1), encoded by DESAM_RS12240 or DESAM_RS12235 or DESAM_RS11085 or DESAM_RS11080 or DESAM_RS14225 or DESAM_RS14220.
- DsrC-persulfides + 3 NADH + 2 Oxidizedferredoxin => 3 NAD + DsrC-disulfide-form + H2S + 2 Reducedferredoxin in the cytosol_0. CustomReaction, encoded by DESAM_RS07435 or DESAM_RS07440.
- 2 Reducedferredoxin + APS => 2 Oxidizedferredoxin + Sulfite + 2 AMP in the cytosol_0. AMP,sulfite:(acceptor) oxidoreductase (EC 1.8.99.2), encoded by DESAM_RS03800 or DESAM_RS03795.
- 2 H+ + Menaquinol 8 + DsrC-disulfide-form + Sulfite => Menaquinone 8 + DsrC-persulfides + 3 H2O in the cytosol_0. RXN-11922 (EC 1.8.99.1), encoded by DESAM_RS01850 or DESAM_RS01845.
- L-Lactate + Menaquinone 8 => Pyruvate + Menaquinol 8 in the cytosol_0. L-Lactate dehydrogenase (menaquinone) (EC 1.1.2.3), encoded by DESAM_RS13730 or DESAM_RS13725 or DESAM_RS13705.
- 2 Reducedferredoxin [cytosol_0] + Menaquinol 8 [cytosol_0] + 2 APS [cytosol_0] + 2 H+ [cytosol_0] => Menaquinone 8 [cytosol_0] + 2 Sulfite [cytosol_0] + 2 AMP [cytosol_0] + 2 H+ [extracellular space] + 2 Oxidizedferredoxin [cytosol_0]. AMP,sulfite:(acceptor) oxidoreductase (EC 1.8.99.2), encoded by DESAM_RS03800 or DESAM_RS03795.
- Menaquinol 8 + Fumarate => Succinate + Menaquinone 8 in the cytosol_0. fumarate reductase (EC 1.3.99.1), encoded by DESAM_RS02125 or (DESAM_RS02125 and DESAM_RS02120).
- 2 NADP + 2 Reducedferredoxin + NADH => NAD + 2 NADPH + 2 Oxidizedferredoxin in the cytosol_0. Ferredoxin:NADP+ oxidoreductase (EC 1.18.1.2), encoded by DESAM_RS06095 or DESAM_RS06090.

Genes: DESAM_RS04995, DESAM_RS03825, DESAM_RS12560, DESAM_RS13095, DESAM_RS14370, DESAM_RS12565, DESAM_RS13100, DESAM_RS07435, DESAM_RS07440, DESAM_RS03800, DESAM_RS03795, DESAM_RS12240, DESAM_RS12235, DESAM_RS11085, DESAM_RS11080, DESAM_RS14225, DESAM_RS14220, DESAM_RS02125, DESAM_RS02120, DESAM_RS13730, DESAM_RS13725, DESAM_RS13705, DESAM_RS06095, DESAM_RS06090, DESAM_RS01850, DESAM_RS01845